Ubiquinone and other terpenoid-quinone biosynthesis in Prevotellaceae bacterium CIM:MAG 724 (metagenomic species pangenome msp_0535)
Subsystem of Gut microbiome atlas model msp_0535, a genome-scale metabolic model of Prevotellaceae bacterium CIM:MAG 724 (metagenomic species pangenome msp_0535). It holds 13 reactions.
The model file names no subsystems; reactions are grouped by the subsystem or pathway that their identifiers have in BiGG, VMH, KEGG or MetaCyc, so a group may be only a fragment of its pathway.

reaction | equation | compartment | EC | gene rule | PMID
L-Tyrosine:2-oxoglutarate aminotransferase | 2-Oxoglutarate + L-Tyrosine <=> L-Glutamate + p-hydroxyphenylpyruvate | cytosol | 2.6.1.1, 2.6.1.1, 2.6.1.9, 2.6.1.5, 2.6.1.57, 2.6.1.9 | - | -
rxn03394 | NADPH + O2 + H+ + 2-Octaprenylphenol => H2O + NADP + 2-Octaprenyl-6-hydroxyphenol | cytosol | 1.14.13.- | - | -
2-octaprenyl-6-hydroxyphenol methylase | S-Adenosyl-L-methionine + 2-Octaprenyl-6-hydroxyphenol => S-Adenosyl-homocysteine + H+ + 2-Octaprenyl-6-methoxyphenol | cytosol | 2.1.1.64 | - | -
3-demethylubiquinone-9 3-o-methyltransferase | S-Adenosyl-L-methionine + 2-Octaprenyl-3-methyl-5-hydroxy-6-methoxy-1,4-benzoquinone <=> S-Adenosyl-homocysteine + Ubiquinone-8 | cytosol | 2.1.1.64 | - | -
S-adenosyl-L-methionine:3-polyprenylcatechol 1-O-methyltransferase | S-Adenosyl-L-methionine + 3-Polyprenylcatechol <=> S-Adenosyl-homocysteine + 2-Polyprenyl-6-methoxyphenol | cytosol | 2.1.1.- | - | -
rxn03397 | S-Adenosyl-L-methionine + 2-Octaprenyl-6-methoxy-1,4-benzoquinone => S-Adenosyl-homocysteine + H+ + 2-Octaprenyl-3-methyl-6-methoxy-1,4-benzoquinone | cytosol | 2.1.1.- | - | -
Hydroxybenzoate octaprenyltransferase | 4-Hydroxybenzoate + Farnesylfarnesylgeraniol => PPi + 3-Octaprenyl-4-hydroxybenzoate | cytosol | 2.5.1.- | - | -
rxn04673 | 1-4-Dihydroxy-2-naphthoate + Phytyl diphosphate => CO2 + PPi + H+ + Demethylphylloquinone | cytosol | 2.5.1.- | - | -
rxn04674 | S-Adenosyl-L-methionine + Demethylphylloquinone => S-Adenosyl-homocysteine + H+ + Vitamin K1 | cytosol | 2.1.1.- | - | -
S-adenosyl-L-methionine:gamma-tocopherol 5-O-methyltransferase | S-Adenosyl-L-methionine + gamma-Tocopherol => S-Adenosyl-homocysteine + H+ + Vitamin E | cytosol | 2.1.1.95 | - | -
s-adenosylmethione:2-demethylmenaquinol methyltransferase | S-Adenosyl-L-methionine + H+ + 2dmmq7 => S-Adenosyl-homocysteine + mql7 | cytosol | 2.1.1.- | - | -
rxn07335 | S-Adenosyl-L-methionine + delta-Tocopherol => S-Adenosyl-homocysteine + H+ + beta-Tocopherol | cytosol | 2.1.1.95 | - | -
2-polyprenylphenol,NADPH:oxygen oxidoreductase (6-hydroxylating) | NADPH + O2 + 2-Polyprenylphenol => H2O + NADP + 3-Polyprenylcatechol | cytosol | - | - | -